Reactions with no subsystem in Bacteroides fragilis (part 2 of 2)
Subsystem of . (ModelSEED/MicrobiomeNotebooks), a genome-scale metabolic model of Bacteroides fragilis. It holds 256 reactions and 276 genes.

122. D-alanine-poly(phosphoribitol) ligase, EC 6.1.1.13
   45 ATP + 45 D-Alanine + Prenol-45n teichoic acid -> 45 PPi + 45 AMP + 90 H+ + Prenol-45n teichoic acid-alanine substituted  (cytosol)
   Genes: DNPFAC_20895 and DNPFAC_20905

123. murein D,D-carboxypeptidase (murein5px4p) (periplasm), EC 3.4.16.4
   H2O + two disacharide linked murein units, pentapeptide crosslinked tetrapeptide (A2pm->D-ala) (middle of chain) <-> D-Alanine + two disacharide linked murein units, tetrapeptide corsslinked tetrapeptide (A2pm->D-ala) (middle of chain)  (cytosol)
   Genes: DNPFAC_03960 or DNPFAC_22360

124. murein D,D-endopeptidase (murein4px4p) (periplasm)
   H2O + two disacharide linked murein units, tetrapeptide corsslinked tetrapeptide (A2pm->D-ala) (middle of chain) <-> two linked disacharide tetrapeptide murein units (uncrosslinked, middle of chain)  (cytosol)
   Genes: DNPFAC_03960 or DNPFAC_22360

125. 7-methyl-3-oxo-octanoyl-ACP:NADP+ oxidoreductase, EC 1.1.1.0
   NADPH + H+ + 7-methyl-3-oxo-octanoyl-ACP <-> NADP + 7-methyl-3-hydroxy-octanoyl-ACP  (cytosol)
   Genes: DNPFAC_01730

126. 7-methyl-3-hydroxy-octanoyl-ACP hydro-lyase, EC 4.2.1.0
   7-methyl-3-hydroxy-octanoyl-ACP <-> H2O + 7-methyl-trans-oct-2-enoyl-ACP  (cytosol)
   Genes: DNPFAC_08580

127. 7-methyl-trans-oct-2-enoyl-ACP:NAD+ oxidoreductase (A-specific), EC 1.3.1.0
   NADH + H+ + 7-methyl-trans-oct-2-enoyl-ACP -> NAD + 7-methyl-octanoyl-ACP  (cytosol)
   Genes: DNPFAC_08905

128. aldehyde dehydrogenase (aminoacetaldehyde, NAD)
   H2O + NAD + Aminoacetaldehyde -> NADH + Glycine + 2 H+  (cytosol)
   Genes: DNPFAC_05860

129. aminopeptidase, EC 3.4.13.18
   H2O + Ala-Leu -> L-Alanine + L-Leucine  (cytosol)
   Genes: DNPFAC_01975 or DNPFAC_17715 or DNPFAC_07410

130. myristoyl-lipoteichoic acid synthesis (n=24), linked, glucose substituted, EC 2.4.1.52
   24 UDP-glucose + Myristoyllipoteichoic acid (n=24), linked, unsubstituted <-> 24 UDP + Myristoyllipoteichoic acid (n=24), linked, glucose substituted  (cytosol)
   Genes: DNPFAC_11755

131. FACOAL170(anteiso), EC 6.2.1.3
   ATP + CoA + fa12 -> PPi + AMP + fa12coa  (cytosol)
   Genes: DNPFAC_00065 or DNPFAC_03195 or DNPFAC_05580 or DNPFAC_10605 or DNPFAC_12980 or DNPFAC_16065

132. 14-methyl-3-oxo-pentadecanoyl-ACP:NADP+ oxidoreductase, EC 1.1.1.0
   NADPH + H+ + 14-methyl-3-oxo-pentadecanoyl-ACP <-> NADP + 14-methyl-3-hydroxy-pentadecanoyl-ACP  (cytosol)
   Genes: DNPFAC_01730

133. polyphosphate kinase, EC 2.7.4.1
   ATP + Phosphate <-> ADP + PPi  (cytosol)
   Genes: DNPFAC_18305 or DNPFAC_23205

134. dTDP-6-deoxy-L-mannose:NADP+ 4-oxidoreductase, EC 1.1.1.133
   NADP + GDP-L-rhamnose <-> NADPH + H+ + GDP-4-oxo-L-rhamnose  (cytosol)
   Genes: DNPFAC_10260 or DNPFAC_13065 or DNPFAC_16315 or DNPFAC_17815

135. 6-methyl-3-oxo-octanoyl-ACP:NADP+ oxidoreductase, EC 1.1.1.0
   NADPH + H+ + 6-methyl-3-oxo-octanoyl-ACP <-> NADP + 6-methyl-3-hydroxy-octanoyl-ACP  (cytosol)
   Genes: DNPFAC_01730

136. aldehyde dehydrogenase (glyoxylate, NAD)
   H2O + NAD + Glyoxalate <-> NADH + 2 H+ + Oxalate  (cytosol)
   Genes: DNPFAC_05860

137. 12-methyl-3-oxo-tetra-decanoyl-ACP:NADP+ oxidoreductase, EC 1.1.1.0
   NADPH + H+ + 12-methyl-3-oxo-tetra-decanoyl-ACP <-> NADP + 12-methyl-3-hydroxy-tetra-decanoyl-ACP  (cytosol)
   Genes: DNPFAC_01730

138. isohexadecanoyl-Diacylglycerol kinase, EC 2.7.1.107
   ATP + 1,2-Diisohexadecanoyl-sn-glycerol -> ADP + 1,2-diisohexadecanoyl-sn-glycerol 3-phosphate  (cytosol)
   Genes: DNPFAC_16165

139. isohexadecanoyl-phosphatidate cytidylyltransferase, EC 2.7.7.41
   CTP + 1,2-diisohexadecanoyl-sn-glycerol 3-phosphate -> PPi + H+ + CDP-1,2-diisohexadecanoylglycerol  (cytosol)
   Genes: DNPFAC_07950

140. diacylglycerol kinase (n-C18:0), EC 2.7.1.107
   ATP + 1,2-Diacyl-sn-glycerol dioctadecanoyl -> ADP + 1,2-dioctadecanoyl-sn-glycerol 3-phosphate  (cytosol)
   Genes: DNPFAC_16165

141. CDP-diacylglycerol synthetase (n-C18:0), EC 2.7.7.41
   CTP + 1,2-dioctadecanoyl-sn-glycerol 3-phosphate -> PPi + H+ + CDP-1,2-dioctadecanoylglycerol  (cytosol)
   Genes: DNPFAC_07950

142. 14-methyl-3-oxo-hexa-decanoyl-ACP:NADP+ oxidoreductase, EC 1.1.1.0
   NADPH + H+ + 14-methyl-3-oxo-hexa-decanoyl-ACP <-> NADP + 14-methyl-3-hydroxy-hexa-decanoyl-ACP  (cytosol)
   Genes: DNPFAC_01730

143. 14-methyl-3-hydroxy-hexa-decanoyl-ACP hydro-lyase, EC 4.2.1.0
   14-methyl-3-hydroxy-hexa-decanoyl-ACP <-> H2O + 14-methyl-trans-hexa-dec-2-enoyl-ACP  (cytosol)
   Genes: DNPFAC_08580

144. 14-methyl-trans-hexa-dec-2-enoyl-ACP:NAD+ oxidoreductase (A-specific), EC 1.3.1.0
   NADH + H+ + 14-methyl-trans-hexa-dec-2-enoyl-ACP -> NAD + 14-methyl-hexa-decanoyl-ACP  (cytosol)
   Genes: DNPFAC_08905

145. Adenosine 3',5'-bisphosphate 3'-phosphohydrolase, EC 3.1.3.7
   H2O + Adenosine 3-5-bisphosphate -> Phosphate + AMP  (cytosol)
   Genes: DNPFAC_12290 or DNPFAC_00280

146. Poly(glycerol-phosphate) alpha-glucosyltransferase, EC 2.4.1.52
   45 UDP-glucose + Prenol-45n teichoic acid <-> 45 UDP + Prenol-45n teichoic acid-glucose substituted  (cytosol)
   Genes: DNPFAC_11755

147. NADH:hydrogen-peroxide oxidoreductase, EC 1.11.1.1
   NADH + H2O2 + H+ -> 2 H2O + NAD  (cytosol)
   Genes: DNPFAC_10045 and DNPFAC_10040 and DNPFAC_10040

148. fatty-acid--CoA ligase (hexadecenoate), peroxisomal
   ATP + CoA + hexadecenoate -> PPi + AMP + Hexadecenoyl-CoA  (cytosol)
   Genes: DNPFAC_00065 or DNPFAC_03195 or DNPFAC_05580 or DNPFAC_10605 or DNPFAC_12980 or DNPFAC_16065

149. 1-Deoxy-D-xylulose kinase, EC 2.7.1.-
   ATP + 1-Deoxy-D-xylulose -> ADP + H+ + 1-deoxy-D-xylulose5-phosphate  (cytosol)
   Genes: DNPFAC_16675

150. 11-methyl-3-oxo-dodecanoyl-ACP:NADP+ oxidoreductase, EC 1.1.1.0
   NADPH + H+ + 11-methyl-3-oxo-dodecanoyl-ACP <-> NADP + 11-methyl-3-hydroxy-dodecanoyl-ACP  (cytosol)
   Genes: DNPFAC_01730

151. 11-methyl-3-hydroxy-dodecanoyl-ACP hydro-lyase, EC 4.2.1.0
   11-methyl-3-hydroxy-dodecanoyl-ACP <-> H2O + 11-methyl-trans-dodec-2-enoyl-ACP  (cytosol)
   Genes: DNPFAC_08580

152. 11-methyl-trans-dodec-2-enoyl-ACP:NAD+ oxidoreductase (A-specific), EC 1.3.1.0
   NADH + H+ + 11-methyl-trans-dodec-2-enoyl-ACP -> NAD + 11-methyl-dodecanoyl-ACP  (cytosol)
   Genes: DNPFAC_08905

153. 15-methyl-3-oxo-hexa-decanoyl-ACP:NADP+ oxidoreductase, EC 1.1.1.0
   NADPH + H+ + 15-methyl-3-oxo-hexa-decanoyl-ACP <-> NADP + 15-methyl-3-hydroxy-hexa-decanoyl-ACP  (cytosol)
   Genes: DNPFAC_01730

154. 15-methyl-3-hydroxy-hexa-decanoyl-ACP hydro-lyase, EC 4.2.1.0
   15-methyl-3-hydroxy-hexa-decanoyl-ACP <-> H2O + 15-methyl-trans-hexa-dec-2-enoyl-ACP  (cytosol)
   Genes: DNPFAC_08580

155. 15-methyl-trans-hexa-dec-2-enoyl-ACP:NAD+ oxidoreductase (A-specific), EC 1.3.1.0
   NADH + H+ + 15-methyl-trans-hexa-dec-2-enoyl-ACP -> NAD + 15-methyl-hexa-decanoyl-ACP  (cytosol)
   Genes: DNPFAC_08905

156. 1-octadec-7-enoyl-sn-glycerol 3-phosphate O-acyltransferase (n-C18:1), EC 2.3.1.51
   H+ + Octadecenoyl-ACP + 1-octadec-11-enoyl-sn-glycerol 3-phosphate -> ACP + 1,2-dioctadec-11-enoyl-sn-glycerol 3-phosphate  (cytosol)
   Genes: DNPFAC_19890

157. isoheptadecanoyl-Diacylglycerol kinase, EC 2.7.1.107
   ATP + 1,2-Diisoheptadecanoyl-sn-glycerol <-> ADP + 1,2-diisoheptadecanoyl-sn-glycerol 3-phosphate  (cytosol)
   Genes: DNPFAC_16165

158. isoheptadecanoyl-phosphatidate cytidylyltransferase, EC 2.7.7.41
   CTP + 1,2-diisoheptadecanoyl-sn-glycerol 3-phosphate -> PPi + H+ + CDP-1,2-diisoheptadecanoylglycerol  (cytosol)
   Genes: DNPFAC_07950

159. 3-hydroxyacyl-[acyl-carrier-protein] dehydratase (n-C18:0), EC 4.2.1.61
   R-3-Hydroxyoctadecanoyl-acyl-carrierprotein- <-> H2O + trans-octadec-2-enoyl-[acyl-carrier protein]  (cytosol)
   Genes: DNPFAC_08580

160. enoyl-[acyl-carrier-protein] reductase (NADH) (n-C18:0), EC 1.3.1.9
   NADH + H+ + trans-octadec-2-enoyl-[acyl-carrier protein] <-> NAD + Octadecanoyl-ACP  (cytosol)
   Genes: DNPFAC_08905

161. 2-Acetolactate methylmutase, EC 5.4.99.3
   ALCTT <-> 2-Oxo-3-hydroxyisovalerate  (cytosol)
   Genes: DNPFAC_23420

162. 3-Oxooctodecanoyl-ACP:malonyl-[acyl-carrier-protein] C-acyltransferase (decarboxylating), EC 2.3.1.0
   hexadecanoyl-acp + Malonyl-acyl-carrierprotein- -> CO2 + ACP + 3-Oxooctodecanoyl-ACP  (cytosol)
   Genes: DNPFAC_04725

163. 3-Hydroxyoctodecanoyl-ACP:NADP+ oxidoreductase, EC 1.1.1.0
   NADPH + H+ + 3-Oxooctodecanoyl-ACP <-> NADP + 3-Hydroxyoctodecanoyl-ACP  (cytosol)
   Genes: DNPFAC_01730 or DNPFAC_01730 or DNPFAC_00380 or DNPFAC_08175 or DNPFAC_10610 or DNPFAC_16620 or DNPFAC_19640

164. trans-Octodec-2-enoyl-ACP hydro-lyase, EC 4.2.1.0
   3-Hydroxyoctodecanoyl-ACP <-> H2O + trans-Octodec-2-enoyl-ACP  (cytosol)
   Genes: DNPFAC_08580

165. trans-Octodec-2-enoyl-ACP:NAD+ oxidoreductase (A-specific), EC 1.3.1.0
   NADH + H+ + trans-Octodec-2-enoyl-ACP -> NAD + Octodecanoyl-ACP  (cytosol)
   Genes: DNPFAC_08905

166. isopentadecanoyl-lipoteichoic acid synthesis (n=24), linked, N-acetylglucosamine substituted, EC 2.7.8.-
   24 UDP-N-acetylglucosamine + Isopentadecanoyllipoteichoic acid (n=24), linked, unsubstituted <-> 24 UDP + Isopentadecanoyllipoteichoic acid (n=24), linked, N-acetyl-D-glucosamine  (cytosol)
   Genes: DNPFAC_13155 or DNPFAC_17800 or DNPFAC_22995

167. anteisopentadecanoyl-Diacylglycerol kinase, EC 2.7.1.107
   ATP + 1,2-Dianteisopentadecanoyl-sn-glycerol <-> ADP + 1,2-dianteisopentadecanoyl-sn-glycerol 3-phosphate  (cytosol)
   Genes: DNPFAC_16165

168. anteisopentadecanoyl-phosphatidate cytidylyltransferase, EC 2.7.7.41
   CTP + 1,2-dianteisopentadecanoyl-sn-glycerol 3-phosphate -> PPi + H+ + CDP-1,2-dianteisopentadecanoylglycerol  (cytosol)
   Genes: DNPFAC_07950

169. 9-methyl-3-oxo-decanoyl-ACP:NADP+ oxidoreductase, EC 1.1.1.0
   NADPH + H+ + 9-methyl-3-oxo-decanoyl-ACP <-> NADP + 9-methyl-3-hydroxy-decanoyl-ACP  (cytosol)
   Genes: DNPFAC_01730

170. DNA synthesis
   0.516638 dATP + 0.516638 dCTP + 0.516638 dGTP + 0.516638 TTP -> DNA + 2.06655 PPi  (cytosol)
   Genes: DNPFAC_17160 and DNPFAC_01575 and DNPFAC_00510 and DNPFAC_20670 and DNPFAC_00005 and (DNPFAC_00845 or DNPFAC_03065 or DNPFAC_23900) and DNPFAC_07325 and (DNPFAC_00510 or DNPFAC_00705 or DNPFAC_00900 or DNPFAC_02485 or DNPFAC_04010 or DNPFAC_09650 or DNPFAC_10775 or DNPFAC_11125 or DNPFAC_14200 or DNPFAC_14395 or DNPFAC_15385 or DNPFAC_15930 or DNPFAC_21080) and DNPFAC_19285 and DNPFAC_02250 and (DNPFAC_06775 or DNPFAC_11000 or DNPFAC_11800 or DNPFAC_15275 or DNPFAC_15680) and DNPFAC_07555 and DNPFAC_17085 and DNPFAC_05235

171. FACOAL140(ISO), EC 6.2.1.3
   ATP + CoA + fa1 -> PPi + AMP + fa1coa  (cytosol)
   Genes: DNPFAC_00065 or DNPFAC_03195 or DNPFAC_05580 or DNPFAC_10605 or DNPFAC_12980 or DNPFAC_16065

172. isotetradecanoyl-lipoteichoic acid synthesis (n=24), linked, glucose substituted, EC 2.4.1.52
   24 UDP-glucose + Isotetradecanoyllipoteichoic acid (n=24), linked, unsubstituted <-> 24 UDP + Isotetradecanoyllipoteichoic acid (n=24), linked, glucose substituted  (cytosol)
   Genes: DNPFAC_11755

173. 9-methyl-trans-dec-2-enoyl-ACP:NAD+ oxidoreductase (A-specific), EC 1.3.1.0
   NADH + H+ + 9-methyl-trans-dec-2-enoyl-ACP -> NAD + 9-methyl-decanoyl-ACP  (cytosol)
   Genes: DNPFAC_08905

174. PPTT, EC 2.5.1.-, 2.5.1.33
   Isopentenyldiphosphate + pendp -> PPi + H+ + all-trans-Hexaprenyl diphosphate  (cytosol)
   Genes: DNPFAC_04370

175. trans-hexaprenyltranstransferase, EC 2.5.1.-, 2.5.1.30
   Isopentenyldiphosphate + all-trans-Hexaprenyl diphosphate -> PPi + H+ + all-trans-Heptaprenyl diphosphate  (cytosol)
   Genes: DNPFAC_04370

176. rxn12008, EC 2.5.1.-
   Isopentenyldiphosphate + all-trans-Heptaprenyl diphosphate -> PPi + H+ + Farnesylfarnesylgeraniol  (cytosol)
   Genes: DNPFAC_04370

177. 4-methyl-trans-pent-2-enoyl-ACP:NAD+ oxidoreductase (A-specific), EC 1.3.1.0
   NADH + H+ + 4-methyl-trans-pent-2-enoyl-ACP -> NAD + 4-methyl-pentanoyl-ACP  (cytosol)
   Genes: DNPFAC_08905

178. 12-methyl-trans-tridec-2-enoyl-ACP:NAD+ oxidoreductase (A-specific), EC 1.3.1.0
   NADH + H+ + 12-methyl-trans-tridec-2-enoyl-ACP -> NAD + 12-methyl-tridecanoyl-ACP  (cytosol)
   Genes: DNPFAC_08905

179. Glycerone phosphate phosphohydrolase (alkaline optimum), EC 3.1.3.1, 3.1.3.2
   H2O + Glycerone-phosphate -> Phosphate + Glycerone  (cytosol)
   Genes: DNPFAC_05630 or DNPFAC_06090 or DNPFAC_09335 or DNPFAC_23535

180. FACOAL170(ISO), EC 6.2.1.3
   ATP + CoA + fa11 -> PPi + AMP + fa11coa  (cytosol)
   Genes: DNPFAC_00065 or DNPFAC_03195 or DNPFAC_05580 or DNPFAC_10605 or DNPFAC_12980 or DNPFAC_16065

181. isohexadecanoyl-lipoteichoic acid synthesis (n=24), linked, glucose substituted, EC 2.4.1.52
   24 UDP-glucose + Isohexadecanoyllipoteichoic acid (n=24), linked, unsubstituted <-> 24 UDP + Isohexadecanoyllipoteichoic acid (n=24), linked, glucose substituted  (cytosol)
   Genes: DNPFAC_11755

182. stearoyl-lipoteichoic acid synthesis (n=24), linked, N-acetylglucosamine substituted, EC 2.7.8.-
   24 UDP-N-acetylglucosamine + Stearoyllipoteichoic acid (n=24), linked, unsubstituted <-> 24 UDP + Stearoyllipoteichoic acid (n=24), linked, N-acetyl-D-glucosamine  (cytosol)
   Genes: DNPFAC_13155 or DNPFAC_17800 or DNPFAC_22995

183. FACOAL150(ISO), EC 6.2.1.3
   ATP + CoA + fa3 -> PPi + AMP + fa3coa  (cytosol)
   Genes: DNPFAC_00065 or DNPFAC_03195 or DNPFAC_05580 or DNPFAC_10605 or DNPFAC_12980 or DNPFAC_16065

184. Dihydrolipoamide:NAD+ oxidoreductase, EC 1.8.1.4
   NAD + Dihydrolipoamide <-> NADH + H+ + Lipoamide  (cytosol)
   Genes: DNPFAC_03955 or DNPFAC_12105 or DNPFAC_11475

185. isohexadecanoyl-lipoteichoic acid synthesis (n=24), linked, N-acetylglucosamine substituted, EC 2.7.8.-
   24 UDP-N-acetylglucosamine + Isohexadecanoyllipoteichoic acid (n=24), linked, unsubstituted <-> 24 UDP + Isohexadecanoyllipoteichoic acid (n=24), linked, N-acetyl-D-glucosamine  (cytosol)
   Genes: DNPFAC_13155 or DNPFAC_17800 or DNPFAC_22995

186. murein D,D-endopeptidase (murein4px4px4p) (periplasm)
   H2O + three disacharide linked murein units (tetrapeptide crosslinked tetrapeptide (A2pm->D-ala) & tetrapeptide corsslinked tetrapeptide (A2pm->D-ala)) (middle of chain) <-> three disacharide linked murein units (tetrapeptide crosslinked tetrapeptide (A2pm->D-ala), one uncrosslinked tetrapaptide) (middle of chain)  (cytosol)
   Genes: DNPFAC_03960 or DNPFAC_22360

187. 3-(indol-3-yl)pyruvate:ferredoxin oxidoreductase (decarboxylating,CoA-indole-acetylating), EC 1.2.7.8
   CoA + Indolepyruvate + Oxidizedferredoxin <-> CO2 + S-2-(Indol-3-yl)acetyl-CoA + Reducedferredoxin  (cytosol)
   Genes: DNPFAC_12440 and DNPFAC_12435

188. diacylglycerol kinase (n-C12:0), EC 2.7.1.107
   ATP + 1,2-Diacyl-sn-glycerol didodecanoyl -> ADP + 1,2-didodecanoyl-sn-glycerol 3-phosphate  (cytosol)
   Genes: DNPFAC_16165

189. CDP-diacylglycerol synthetase (n-C12:0), EC 2.7.7.41
   CTP + 1,2-didodecanoyl-sn-glycerol 3-phosphate -> PPi + H+ + CDP-1,2-didodecanoylglycerol  (cytosol)
   Genes: DNPFAC_07950

190. 6-methyl-3-oxo-heptanoyl-ACP:NADP+ oxidoreductase, EC 1.1.1.0
   NADPH + H+ + 6-methyl-3-oxo-heptanoyl-ACP <-> NADP + 6-methyl-3-hydroxy-heptanoyl-ACP  (cytosol)
   Genes: DNPFAC_01730

191. 8-methyl-trans-non-2-enoyl-ACP:NAD+ oxidoreductase (A-specific), EC 1.3.1.0
   NADH + H+ + 8-methyl-trans-non-2-enoyl-ACP -> NAD + 8-methyl-nonanoyl-ACP  (cytosol)
   Genes: DNPFAC_08905

192. Undecaprenyl-diphospho-N-acetylmuramoyl-(N-acetylglucosamine)-, EC 6.3.1.2
   ATP + NH3 + Undecaprenyl-diphospho-N-acetylmuramoyl--N-acetylglucosamine-L-ala-D-glu-meso-2-6-diaminopimeloyl-D-ala-D-ala -> ADP + Phosphate + H+ + Undecaprenyl-diphospho-N-acetylmuramoyl-(N-acetylglucosamine)-L-alanyl-D-glutaminyl-meso-2,6-diaminopimeloyl-D-alanyl-D-alanine  (cytosol)
   Genes: DNPFAC_16610

193. Peptidoglycan subunit synthesis
   Undecaprenyl-diphospho-N-acetylmuramoyl--N-acetylglucosamine-L-ala-D-glu-meso-2-6-diaminopimeloyl-D-ala-D-ala + Peptidoglycan polymer (n-1 subunits) <-> Bactoprenyl diphosphate + Peptidoglycan polymer (n subunits)  (cytosol)
   Genes: DNPFAC_10510

194. mRNA synthesis
   0.400316 CTP + 0.645033 GTP + 0.432248 UTP + 0.524271 ATP -> mRNA + 2.00187 PPi  (cytosol)
   Genes: DNPFAC_18790 and DNPFAC_05125 and DNPFAC_04720 and DNPFAC_04215 and DNPFAC_22865 and DNPFAC_01940 and (DNPFAC_02130 or DNPFAC_02135) and DNPFAC_04315

195. 3-hydroxyacyl-[acyl-carrier-protein] dehydratase (n-C14:1), EC 4.2.1.61
   (R)-3-hydroxy-cis-myristol-7-eoyl-[acyl-carrier protein] <-> H2O + trans-3-cis-7-myristoleoyl-[acyl-carrier protein]  (cytosol)
   Genes: DNPFAC_08580

196. 8-methyl-3-oxo-decanoyl-ACP:NADP+ oxidoreductase, EC 1.1.1.0
   NADPH + H+ + 8-methyl-3-oxo-decanoyl-ACP <-> NADP + 8-methyl-3-hydroxy-decanoyl-ACP  (cytosol)
   Genes: DNPFAC_01730

197. Acetamide amidohydrolase, EC 3.5.1.4
   H2O + Acetamide -> NH3 + Acetate  (cytosol)
   Genes: DNPFAC_17010 or DNPFAC_19750

198. 4-methyl-3-oxo-hexanoyl-ACP:NADP+ oxidoreductase, EC 1.1.1.0
   NADPH + H+ + 4-methyl-3-oxo-hexanoyl-ACP <-> NADP + 4-methyl-3-hydroxy-hexanoyl-ACP  (cytosol)
   Genes: DNPFAC_01730

199. 4-methyl-3-hydroxy-hexanoyl-ACP hydro-lyase, EC 4.2.1.0
   4-methyl-3-hydroxy-hexanoyl-ACP <-> H2O + 4-methyl-trans-hex-2-enoyl-ACP  (cytosol)
   Genes: DNPFAC_08580

200. 4-methyl-trans-hex-2-enoyl-ACP:NAD+ oxidoreductase (A-specific), EC 1.3.1.0
   NADH + H+ + 4-methyl-trans-hex-2-enoyl-ACP -> NAD + 4-methyl-hexanoyl-ACP  (cytosol)
   Genes: DNPFAC_08905

201. stearoyl-lipoteichoic acid synthesis (n=24), linked, glucose substituted, EC 2.4.1.52
   24 UDP-glucose + Stearoyllipoteichoic acid (n=24), linked, unsubstituted <-> 24 UDP + Stearoyllipoteichoic acid (n=24), linked, glucose substituted  (cytosol)
   Genes: DNPFAC_11755

202. myristoyl-lipoteichoic acid synthesis (n=24), linked, N-acetylglucosamine substituted, EC 2.7.8.-
   24 UDP-N-acetylglucosamine + Myristoyllipoteichoic acid (n=24), linked, unsubstituted <-> 24 UDP + Myristoyllipoteichoic acid (n=24), linked, N-acetyl-D-glucosamine  (cytosol)
   Genes: DNPFAC_13155 or DNPFAC_17800 or DNPFAC_22995

203. protein-dithiol:NADP+ oxidoreductase, EC 1.8.1.8
   NADP + Protein dithiol <-> NADPH + H+ + Protein disulfide  (cytosol)
   Genes: DNPFAC_20150

204. Cystathionine L-homocysteine-lyase (deaminating), EC 4.4.1.8
   H2O + Cystathionine -> NH3 + Pyruvate + Homocysteine  (cytosol)
   Genes: DNPFAC_08985 or DNPFAC_16385

205. UTP:pyruvate 2-O-phosphotransferase, EC 2.7.1.40
   Pyruvate + UTP -> UDP + Phosphoenolpyruvate + H+  (cytosol)
   Genes: DNPFAC_03255

206. CTP:pyruvate 2-O-phosphotransferase, EC 2.7.1.40
   Pyruvate + CTP -> Phosphoenolpyruvate + H+ + CDP  (cytosol)
   Genes: DNPFAC_03255

207. 4-amino-2-methyl-5-phosphomethylpyrimidine synthetase
   H2O + NAD + AIR <-> NADH + 2 Formate + 4 H+ + 4-Amino-5-phosphomethyl-2-methylpyrimidine  (cytosol)
   Genes: DNPFAC_17645

208. Cobalt-precorrin-2 C(20)-methyltransferase, EC 2.1.1.151
   S-Adenosyl-L-methionine + 2 H+ + Cobalt-precorrin 2 <-> S-Adenosyl-homocysteine + Cobalt-precorrin 3  (cytosol)
   Genes: DNPFAC_16295

209. isotetradecanoyl-Diacylglycerol kinase, EC 2.7.1.107
   ATP + 1,2-Diisotetradecanoyl-sn-glycerol <-> ADP + 1,2-diisotetradecanoyl-sn-glycerol 3-phosphate  (cytosol)
   Genes: DNPFAC_16165

210. isotetradecanoyl-phosphatidate cytidylyltransferase, EC 2.7.7.41
   CTP + 1,2-diisotetradecanoyl-sn-glycerol 3-phosphate -> PPi + H+ + CDP-1,2-diisotetradecanoylglycerol  (cytosol)
   Genes: DNPFAC_07950

211. 10-methyl-3-oxo-dodecanoyl-ACP:NADP+ oxidoreductase, EC 1.1.1.0
   NADPH + H+ + 10-methyl-3-oxo-dodecanoyl-ACP <-> NADP + 10-methyl-3-hydroxy-dodecanoyl-ACP  (cytosol)
   Genes: DNPFAC_01730

212. 10-methyl-3-hydroxy-dodecanoyl-ACP hydro-lyase, EC 4.2.1.0
   10-methyl-3-hydroxy-dodecanoyl-ACP <-> H2O + 10-methyl-trans-dodec-2-enoyl-ACP  (cytosol)
   Genes: DNPFAC_08580

213. 10-methyl-trans-dodec-2-enoyl-ACP:NAD+ oxidoreductase (A-specific), EC 1.3.1.0
   NADH + H+ + 10-methyl-trans-dodec-2-enoyl-ACP -> NAD + 10-methyl-dodecanoyl-ACP  (cytosol)
   Genes: DNPFAC_08905

214. 12-methyl-3-oxo-tridecanoyl-ACP:NADP+ oxidoreductase, EC 1.1.1.0
   NADPH + H+ + 12-methyl-3-oxo-tridecanoyl-ACP <-> NADP + 12-methyl-3-hydroxy-tridecanoyl-ACP  (cytosol)
   Genes: DNPFAC_01730

215. isotetradecanoyl-lipoteichoic acid synthesis (n=24), linked, N-acetylglucosamine substituted, EC 2.7.8.-
   24 UDP-N-acetylglucosamine + Isotetradecanoyllipoteichoic acid (n=24), linked, unsubstituted <-> 24 UDP + Isotetradecanoyllipoteichoic acid (n=24), linked, N-acetyl-D-glucosamine  (cytosol)
   Genes: DNPFAC_13155 or DNPFAC_17800 or DNPFAC_22995

216. polyphosphate kinase, EC 2.7.4.1
   ATP + PPi + H+ <-> ADP + Triphosphate  (cytosol)
   Genes: DNPFAC_18305 or DNPFAC_23205

217. adenylate kinase (Inorganic triphosphate)
   AMP + Triphosphate <-> ADP + PPi  (cytosol)
   Genes: DNPFAC_09545

218. [c0], EC 2.5.1.17
   2 ATP + Reduced-Flavoproteins + 2 Cbi(II) <-> 3 H+ + 2 Triphosphate + 2 Adenosyl cobinamide + Oxidized-Flavoproteins  (cytosol)
   Genes: DNPFAC_02295 or DNPFAC_17380 or DNPFAC_17380

219. fatty-acid--CoA ligase (octadecenoate)
   ATP + CoA + octadecenoate -> PPi + AMP + Octadecenoyl-CoA  (cytosol)
   Genes: DNPFAC_00065 or DNPFAC_03195 or DNPFAC_05580 or DNPFAC_10605 or DNPFAC_12980 or DNPFAC_16065

220. Nucleoside triphosphate pyrophosphorylase (dttp), EC 3.6.1.-
   H2O + TTP -> PPi + 2 H+ + dTMP  (cytosol)
   Genes: DNPFAC_09240

221. Ferrocytochrome-c:hydrogen-peroxide oxidoreductase, EC 1.11.1.5
   H2O2 + 2 H+ + 2 Cytochrome c2+ <-> 2 H2O + 2 Cytochrome c3+  (cytosol)
   Genes: DNPFAC_16710

222. diacylglycerol kinase (n-C14:0), EC 2.7.1.107
   ATP + 1,2-Diacyl-sn-glycerol ditetradecanoyl -> ADP + 1,2-ditetradecanoyl-sn-glycerol 3-phosphate  (cytosol)
   Genes: DNPFAC_16165

223. aldose reductase (acetol)
   NADH + H+ + Acetol <-> NAD + (R)-1,2-Propanediol  (cytosol)
   Genes: DNPFAC_00420

224. 4-(phosphonooxy)threonine:NAD oxidoreductase, EC 1.1.1.262
   NAD + 4-(Phosphonooxy)-threonine -> NADH + CO2 + 3-Amino-2-oxopropyl phosphate  (cytosol)
   Genes: DNPFAC_09385

225. diacylglycerol kinase (n-C16:1), EC 2.7.1.107
   ATP + 1,2-Diacyl-sn-glycerol dihexadec-9-enoyl -> ADP + 1,2-dihexadec-9-enoyl-sn-glycerol 3-phosphate  (cytosol)
   Genes: DNPFAC_16165

226. CDP-diacylglycerol synthetase (n-C16:1), EC 2.7.7.41
   CTP + 1,2-dihexadec-9-enoyl-sn-glycerol 3-phosphate -> PPi + H+ + CDP-1,2-dihexadec-9-enoylglycerol  (cytosol)
   Genes: DNPFAC_07950

227. trans,trans,cis-geranylgeranyl-diphosphate:isopentenyl-diphosphategeranylgeranylcistransferase, EC 2.5.1.-, 2.5.1.31
   Isopentenyldiphosphate + trans,trans,cis-Geranylgeranyl diphosphate -> PPi + H+ + ditrans,dicis-Pentaprenyl diphosphate  (cytosol)
   Genes: DNPFAC_06205

228. ditrans,dicis-pentaprenyl-diphosphate:isopentenyl-diphosphatepentaprenylcistransferase, EC 2.5.1.-, 2.5.1.31
   Isopentenyldiphosphate + ditrans,dicis-Pentaprenyl diphosphate -> PPi + H+ + ditrans,tricis-Hexaprenyl diphosphate  (cytosol)
   Genes: DNPFAC_06205

229. ditrans,tricis-hexaprenyl-diphosphate:isopentenyl-diphosphatehexaprenylcistransferase, EC 2.5.1.-, 2.5.1.31
   Isopentenyldiphosphate + ditrans,tricis-Hexaprenyl diphosphate -> PPi + H+ + ditrans,tetracis-Heptaprenyl diphosphate  (cytosol)
   Genes: DNPFAC_06205

230. ditrans,tetracis-heptaprenyl-diphosphate:isopentenyl-diphosphateheptaprenylcistransferase, EC 2.5.1.-, 2.5.1.31
   Isopentenyldiphosphate + ditrans,tetracis-Heptaprenyl diphosphate -> PPi + H+ + ditrans,pentacis-Octaprenyl diphosphate  (cytosol)
   Genes: DNPFAC_06205

231. ditrans,pentacis-octaprenyl-diphosphate:isopentenyl-diphosphateoctaprenylcistransferase, EC 2.5.1.-, 2.5.1.31
   Isopentenyldiphosphate + ditrans,pentacis-Octaprenyl diphosphate -> PPi + H+ + ditrans,hexacis-Nonaprenyl diphosphate  (cytosol)
   Genes: DNPFAC_06205

232. ditrans,hexacis-nonaprenyl-diphosphate:isopentenyl-diphosphatenonaprenylcistransferase, EC 2.5.1.-, 2.5.1.31
   Isopentenyldiphosphate + ditrans,hexacis-Nonaprenyl diphosphate -> PPi + H+ + all trans Decaprenyl diphosphate  (cytosol)
   Genes: DNPFAC_06205

233. di-trans,poly-cis-decaprenyl-diphosphate:isopentenyl-diphosphate undecaprenylcistransferase, EC 2.5.1.-, 2.5.1.31
   Isopentenyldiphosphate + all trans Decaprenyl diphosphate -> PPi + H+ + Bactoprenyl diphosphate  (cytosol)
   Genes: DNPFAC_06205

234. sul00008_c
   L-Lactate + DsrC-disulfide-form -> DsrC-L-Cysteine + Pyruvate  (cytosol)
   Genes: DNPFAC_22665 and DNPFAC_22670

235. rxn04132
   H2O + 5-Hydroxyisourate -> CO2 + H+ + (R)-Allantoin  (cytosol)

236. ATP aminohydrolase, EC 3.5.4.18
   H2O + ATP + H+ -> NH3 + ITP  (cytosol)

237. rxn04133
   H2O + 5-Hydroxyisourate -> CO2 + H+ + Allantoin  (cytosol)

238. RXN-13329
   NH3 + Glyoxalate -> H2O + Iminoglycine  (cytosol)

239. enterobactin Fe(III) binding (spontaneous)
   Enterobactin + fe3 <-> Fe-enterochlin  (extracellular)

240. 2C-methyl-D-erythritol 2,4 cyclodiphosphate dehydratase
   NADH + H+ + 2-C-methyl-D-erythritol2-4-cyclodiphosphate -> H2O + NAD + 1-Hydroxy-2-methyl-2-butenyl 4-diphosphate  (cytosol)

241. NCAIR synthetase and NCAIR mutase
   ATP + H2CO3 + AIR -> ADP + Phosphate + H+ + 5'-Phosphoribosyl-4-carboxy-5-aminoimidazole  (cytosol)

242. sulfoethylcysteine synthase
   NADH + H+ + 2-(sulfomethyl)thiazolidine-4-carboxylic acid -> NAD + sulfoethylcysteine  (cytosol)

243. 7,8-didemethyl-8-hydroxy-5-deazariboflavin synthetase
   H2O + 2 NADP + p-hydroxyphenylpyruvate + 4--1-D-Ribitylamino-5-aminouracil -> 7,8-didemethyl-8-hydroxy-5-deazariboflavin + 2 NADPH + NH3 + 2 H+ + Oxalate  (cytosol)

244. alpha-ketosubmerate:CoA ligase
   Glycerate + Pimeloyl-CoA -> 2-oxooctanedioic acid + H2O + Acetyl-CoA  (cytosol)

245. Spermidine acetyltransferase (N8), EC 2.3.1.57
   Acetyl-CoA + Spermidine -> CoA + H+ + N8-Acetylspermidine  (cytosol)
   Genes: DNPFAC_14930

246. Acetyl-CoA:carbon-dioxide ligase (ADP-forming), EC 6.4.1.2
   Acetyl-CoA + Carboxybiotin-carboxyl-carrier protein -> Malonyl-CoA + Holo-[carboxylase]  (cytosol)
   Genes: (DNPFAC_12055 or DNPFAC_22340) and (DNPFAC_12055 or DNPFAC_22340)

247. biotin-carboxyl-carrier-protein:carbon-dioxide ligase (ADP-forming), EC 6.3.4.14
   ATP + H2CO3 + Holo-[carboxylase] -> ADP + Phosphate + H+ + Carboxybiotin-carboxyl-carrier protein  (cytosol)
   Genes: (DNPFAC_12065 or DNPFAC_22335) and DNPFAC_22330

248. Acetyl-CoA:maltose O-acetyltransferase, EC 2.3.1.79
   Acetyl-CoA + Maltose -> CoA + Acetyl-maltose  (cytosol)
   Genes: DNPFAC_01200 or DNPFAC_18065

249. alpha-ketosubmerate decarboxylase
   H+ + 2-oxooctanedioic acid -> CO2 + 7-oxoheptanoic acid  (cytosol)

250. 2-phospho-L-lactate synthase
   GTP + L-Lactate -> GDP + H+ + 2-phospho-L-lactate  (cytosol)

251. LPPG synthetase
   2-phospho-L-lactate + GTP -> lactyl-(2)-diphospho-(5')-guanosine + PPi  (cytosol)

252. NADH dehydrogenase (menaquinone-8 & 0 protons), EC 1.6.5.3
   NADH + H+ + Menaquinone 8 -> NAD + Menaquinol 8  (cytosol)
   Genes: DNPFAC_12000

253. fumarate reductase, EC 1.3.99.1
   Fumarate + Menaquinol 8 <-> Succinate + Menaquinone 8  (cytosol)
   Genes: DNPFAC_03700 and DNPFAC_03695

254. fumarate reductase, EC 1.3.99.1
   Fumarate + 2-Demethylmenaquinol 8 <-> Succinate + 2-Demethylmenaquinone 8  (cytosol)
   Genes: DNPFAC_03700 and DNPFAC_03695

255. quinone reductase, EC 1.6.5.2, 1.6.5.3
   NADH + H+ + 2-Demethylmenaquinone 8 -> NAD + 2-Demethylmenaquinol 8  (cytosol)
   Genes: DNPFAC_12000

256. dihydroorotic acid (menaquinone-8), EC 1.3.3.1
   S-Dihydroorotate + Menaquinone 8 -> Orotate + Menaquinol 8  (cytosol)
   Genes: DNPFAC_16145 or DNPFAC_17105